KBase model GCF_000299335.2: Fatty Acid Degradation
Organism: Isoalcanivorax pacificus W11-5
7 reactions and 21 genes.
The model file names no subsystems; reactions are grouped by the subsystem or pathway that their identifiers have in BiGG, VMH, KEGG or MetaCyc, so a group may be only a fragment of its pathway.

1. (S)-3-Hydroxybutanoyl-CoA:NAD+ oxidoreductase, EC 1.1.1.211, 1.1.1.35
   NAD + (S)-3-Hydroxybutyryl-CoA <=> NADH + H+ + Acetoacetyl-CoA  (cytosol)
   Genes: S7S_RS11150 and S7S_RS14130 and S7S_RS12625

2. Acetyl-CoA:acetyl-CoA C-acetyltransferase, EC 2.3.1.9
   2 Acetyl-CoA <=> CoA + Acetoacetyl-CoA  (cytosol)
   Genes: (S7S_RS00565 and S7S_RS12630 and S7S_RS11155 and S7S_RS05475 and S7S_RS13170) or (S7S_RS00565 and S7S_RS12630 and S7S_RS11155 and S7S_RS05475 and S7S_RS13170)

3. acyl-CoA dehydrogenase (octanoyl-CoA)
   NADH + H+ + (2E)-Octenoyl-CoA => NAD + Octanoyl-CoA  (cytosol)
   Genes: S7S_RS07340 and S7S_RS11410 and S7S_RS04660 and S7S_RS01770 and S7S_RS07455 and S7S_RS05690 and S7S_RS00105

4. acyl-CoA dehydrogenase (tetradecanoyl-CoA)
   NADH + H+ + (2E)-Tetradecenoyl-CoA => NAD + Myristoyl-CoA  (cytosol)
   Genes: S7S_RS07340 and S7S_RS11410 and S7S_RS04660 and S7S_RS01770 and S7S_RS07455 and S7S_RS05690 and S7S_RS00105

5. (S)-3-Hydroxybutanoyl-CoA 3-epimerase, EC 5.1.2.3
   (S)-3-Hydroxybutyryl-CoA <=> (R)-3-Hydroxybutanoyl-CoA  (cytosol)
   Genes: S7S_RS11150 and S7S_RS12625

6. (S)-3-Hydroxybutanoyl-CoA hydro-lyase, EC 4.2.1.-, 4.2.1.17, 4.2.1.55
   (S)-3-Hydroxybutyryl-CoA <=> H2O + Crotonyl-CoA  (cytosol)
   Genes: S7S_RS01085 and S7S_RS17440 and S7S_RS12625 and S7S_RS04470 and S7S_RS06680

7. Butanoyl-CoA:oxygen 2-oxidoreductase, EC 1.3.3.6, 1.3.8.1, 1.3.99.-
   Crotonyl-CoA + FADH2 => FAD + H+ + Butyryl-CoA  (cytosol)
   Genes: S7S_RS17050 and S7S_RS11410 and S7S_RS08680